Cysteine and methionine metabolism in Dorea sp. CAG:317 (metagenomic species pangenome msp_0232)
Subsystem of Gut microbiome atlas model msp_0232, a genome-scale metabolic model of Dorea sp. CAG:317 (metagenomic species pangenome msp_0232). It holds 27 reactions.
The model file names no subsystems; reactions are grouped by the subsystem or pathway that their identifiers have in BiGG, VMH, KEGG or MetaCyc, so a group may be only a fragment of its pathway.

1. serine O-acetyltransferase, EC 2.3.1.30
   Acetyl-CoA + L-Serine -> CoA + O-Acetyl-L-serine  (cytosol)

2. O3-Acetyl-L-serine acetate-lyase (adding hydrogen sulfide), EC 2.5.1.47, 2.5.1.65, 4.2.99.8
   H2S + O-Acetyl-L-serine -> Acetate + H+ + L-Cysteine  (cytosol)

3. O-Acetyl-L-homoserine succinate-lyase (adding cysteine), EC 2.5.1.49, 4.2.99.9
   L-Cysteine + O-Acetyl-L-homoserine <-> Acetate + Cystathionine  (cytosol)

4. L-Cysteine L-homocysteine-lyase (deaminating), EC 4.1.99.1, 4.4.1.1, 4.4.1.8
   H2O + L-Cysteine -> NH3 + Pyruvate + H2S  (cytosol)

5. L-Cystine Lysteine-lyase (deaminating), EC 4.4.1.1, 4.4.1.8
   H2O + L-Cystine <-> NH3 + Pyruvate + Thiocysteine  (cytosol)

6. 3-sulfolactate bisulfite-lyase, EC 4.4.1.24
   3-Sulfolactate <-> Pyruvate + Sulfite  (cytosol)

7. 3-Mercaptopyruvate:cyanide sulfurtransferase, EC 2.8.1.2
   Sulfite + Mercaptopyruvate -> Pyruvate + H+ + H2S2O3  (cytosol)

8. O-Acetyl-L-homoserine acetate-lyase (adding methanethiol), EC 2.5.1.49
   H2S2O3 + O-Acetyl-L-homoserine + trdrd -> Acetate + Sulfite + Homocysteine + trdox  (cytosol)

9. 5-Methyltetrahydrofolate:L-homocysteine S-methyltransferase, EC 2.1.1.13, 2.1.1.14
   5-Methyltetrahydrofolate + Homocysteine -> L-Methionine + Tetrahydrofolate  (cytosol)

10. ATP:L-methione S-adenosyltransferase, EC 2.5.1.6
   H2O + ATP + L-Methionine <-> Phosphate + PPi + S-Adenosyl-L-methionine  (cytosol)

11. S-Adenosyl-L-methionine:DNA (cytosine-5-)-methyltransferase, EC 2.1.1.37
   S-Adenosyl-L-methionine + DNA cytosine -> S-Adenosyl-homocysteine + H+ + DNA 5-methylcytosine  (cytosol)

12. S-Adenosyl-L-homocysteine homocysteinylribohydrolase, EC 3.2.2.9
   H2O + S-Adenosyl-homocysteine <-> Adenine + S-Ribosylhomocysteine  (cytosol)

13. Methylthioadenosine methylthioribohydrolase, EC 3.2.2.16, 3.2.2.9
   H2O + 5-Methylthioadenosine <-> Adenine + 5-Methylthio-D-ribose  (cytosol)

14. L-Methionine methanethiol-lyase (deaminating), EC 4.4.1.11
   H2O + L-Methionine <-> NH3 + 2-Oxobutyrate + MTTL  (cytosol)

15. 5-Methyltetrahydropteroyltri-L-glutamate:L-homocysteine, EC 2.1.1.14
   5-Methyltetrahydropteroyltri-L-glutamate + Homocysteine -> L-Methionine + Tetrahydropteroyltri-L-glutamate  (cytosol)

16. O-Acetyl-L-homoserine acetate-lyase (adding methanethiol), EC 2.5.1.49, 4.2.99.8, 4.2.99.10
   H2S + O-Acetyl-L-homoserine -> Acetate + H+ + Homocysteine  (cytosol)

17. O-Succinyl-L-homoserine succinate-lyase (adding cysteine), EC 2.5.1.48, 4.2.99.9, 2.5.1.-
   H2S + O-Succinyl-L-homoserine -> Succinate + H+ + Homocysteine  (cytosol)

18. L-Cysteine:oxygen oxidoreductase, EC 1.13.11.20
   O2 + L-Cysteine -> H+ + 3-Sulfinoalanine  (cytosol)

19. L-Cysteine:2-oxoglutarate aminotransferase, EC 2.6.1.3, 2.6.1.1
   2-Oxoglutarate + L-Cysteine <-> L-Glutamate + Mercaptopyruvate  (cytosol)

20. L-Cysteate:2-oxoglutarate aminotransferase, EC 2.6.1.1
   2-Oxoglutarate + L-Cysteate <-> L-Glutamate + 3-Sulfopyruvate  (cytosol)

21. 3-Sulfino-L-alanine:2-oxoglutarate aminotransferase, EC 2.6.1.1
   L-Glutamate + 3-Sulfinopyruvate -> 2-Oxoglutarate + 3-Sulfinoalanine  (cytosol)

22. 3-Mercaptolactate:NAD+ oxidoreductase, EC 1.1.1.27
   NADH + H+ + Mercaptopyruvate -> NAD + 3-Mercaptolactate  (cytosol)

23. L-Serine hydro-lyase (deaminating), EC 4.3.1.17
   L-Serine <-> H2O + Dehydroalanine  (cytosol)

24. Acetyl-CoA:L-homoserine O-acetyltransferase, EC 2.3.1.31
   Acetyl-CoA + L-Homoserine -> CoA + O-Acetyl-L-homoserine  (cytosol)

25. Succinyl-CoA:L-homoserine O-succinyltransferase, EC 2.3.1.46
   Succinyl-CoA + L-Homoserine -> CoA + O-Succinyl-L-homoserine  (cytosol)

26. O-Succinyl-L-homoserine succinate-lyase (adding cysteine), EC 2.5.1.48, 4.2.99.9
   H2O + O-Succinyl-L-homoserine -> NH3 + Succinate + H+ + 2-Oxobutyrate  (cytosol)

27. L-methionine:oxidized-thioredoxin S-oxidoreductase, EC 1.8.4.13, 1.8.4.14
   L-Methionine S-oxide + trdrd -> H2O + L-Methionine + trdox  (cytosol)